Cardiolipin Biosynthesis CL(20:5(5Z,8Z,11Z,14Z,17Z)/16:1(9Z)/22:5(4Z,7Z,10Z,13Z,16Z)/18:1(9Z)) (SMP0689505)

Organism: Rattus norvegicus
Category: Metabolite Pathway / Metabolic

Summary:
Cardiolipin (CL) is an important component of the inner mitochondrial membrane where it constitutes about 20% of the total lipid composition. It is essential for the optimal function of numerous enzymes that are involved in mitochondrial energy metabolism (Wikipedia). Cardiolipin biosynthesis occurs mainly in the mitochondria, but there also exists an alternative synthesis route for CDP-diacylglycerol that takes place in the endoplasmic reticulum. This second route may supplement this pathway. All membrane-localized enzymes are coloured dark green in the image. First, dihydroxyacetone phosphate (or glycerone phosphate) from glycolysis is used by the cytosolic enzyme glycerol-3-phosphate dehydrogenase [NAD(+)] to synthesize sn-glycerol 3-phosphate. Second, the mitochondrial outer membrane enzyme glycerol-3-phosphate acyltransferase esterifies an acyl-group to the sn-1 position of sn-glycerol 3-phosphate to form 1-acyl-sn-glycerol 3-phosphate (lysophosphatidic acid or LPA). Third, the enzyme 1-acyl-sn-glycerol-3-phosphate acyltransferase converts LPA into phosphatidic acid (PA or 1,2-diacyl-sn-glycerol 3-phosphate) by esterifying an acyl-group to the sn-2 position of the glycerol backbone. PA is then transferred to the inner mitochondrial membrane to continue cardiolipin synthesis. Fourth, magnesium-dependent phosphatidate cytidylyltransferase catalyzes the conversion of PA into CDP-diacylglycerol. Fifth, CDP-diacylglycerol--glycerol-3-phosphate 3-phosphatidyltransferase synthesizes phosphatidylglycerophosphate (PGP). Sixth, phosphatidylglycerophosphatase and protein-tyrosine phosphatase dephosphorylates PGP to form phosphatidylglycerol (PG). Last, cardiolipin synthase catalyzes the synthesis of cardiolipin by transferring a phosphatidyl group from a second CDP-diacylglycerol to PG. It requires a divalent metal cation cofactor.

References:
PMID 15057822, PMID 22673903, PMID 15489334, PMID 15632090